A KEGG organism pathway
Organism: Parageobacillus thermoglucosidasius DSM 2542 (Prokaryotes > Bacteria > Bacilli > Parageobacillus)
Projected from a reference pathway through KEGG orthologs, so not all of it need apply to this organism.

Reaction sequence 1 (genes listed for only part of it):
Step 1: L-Glutamate => 4-Aminobutanoate. Reaction R00261. No gene is listed for this step.
Step 2: 4-Aminobutanoate <=> Succinate semialdehyde. 4-Aminobutanoate + 2-Oxoglutarate <=> Succinate semialdehyde + L-Glutamate (R01648, EC 2.6.1.19). Catalysed by 4-aminobutyrate aminotransferase: AOT13_11330; 4-aminobutyrate aminotransferase / (S)-3-amino-2-methylpropionate transaminase / 5-aminovalerate transaminase: AOT13_11320.
Step 3: Succinate semialdehyde => Succinate. Succinate semialdehyde + NAD+ + H2O <=> Succinate + NADH + H+ (R00713, EC 1.2.1.16). Catalysed by succinate-semialdehyde dehydrogenase / glutarate-semialdehyde dehydrogenase: gabD (AOT13_05395). Alternatively: Succinate semialdehyde + NADP+ + H2O <=> Succinate + NADPH + H+ (R00714, EC 1.2.1.16, 1.2.1.79). Catalysed by succinate-semialdehyde dehydrogenase / glutarate-semialdehyde dehydrogenase: gabD.

Further reactions:
L-Glutamate <=> Ammonia + 2-Oxoglutarate. L-Glutamate + NAD+ + H2O <=> 2-Oxoglutarate + Ammonia + NADH + H+ (R00243, EC 1.4.1.2, 1.4.1.3). Catalysed by glutamate dehydrogenase: AOT13_15755; glutamate dehydrogenase (NAD(P)+): AOT13_04900.
L-Glutamate <=> Ammonia + 2-Oxoglutarate. L-Glutamate + NADP+ + H2O <=> 2-Oxoglutarate + Ammonia + NADPH + H+ (R00248, EC 1.4.1.13, 1.4.1.3). Catalysed by glutamate dehydrogenase (NAD(P)+): AOT13_04900; glutamate synthase (NADPH) large chain: AOT13_05950, AOT13_10255; glutamate synthase (NADPH) small chain: AOT13_10260.
L-Glutamine + 2-Oxoglutarate => L-Glutamate. 2 L-Glutamate + NADP+ <=> L-Glutamine + 2-Oxoglutarate + NADPH + H+ (R00114, EC 1.4.1.13). Catalysed by glutamate synthase (NADPH) large chain: AOT13_05950, AOT13_10255; glutamate synthase (NADPH) small chain: AOT13_10260.
L-Glutamate => L-Glutamine. ATP + L-Glutamate + Ammonia <=> ADP + Orthophosphate + L-Glutamine (R00253, EC 6.3.1.2). Catalysed by glutamine synthetase: AOT13_09720.
L-Glutamine => Ammonia + L-Glutamate. L-Glutamine + H2O <=> L-Glutamate + Ammonia (R00256, EC 3.5.1.2, 6.3.5.5). Catalysed by glutaminase: AOT13_15185; carbamoyl-phosphate synthase large subunit: AOT13_01070, AOT13_07280, AOT13_08735; carbamoyl-phosphate synthase small subunit: AOT13_07275, AOT13_08730; phosphoribosylformylglycinamidine synthase subunit PurQ / glutaminase: AOT13_04725.
L-Glutamine => Carbamoyl phosphate. 2 ATP + L-Glutamine + HCO3- + H2O <=> 2 ADP + Orthophosphate + L-Glutamate + Carbamoyl phosphate (R00575, EC 6.3.5.5). Catalysed by carbamoyl-phosphate synthase large subunit: AOT13_01070, AOT13_07280, AOT13_08735; carbamoyl-phosphate synthase small subunit: AOT13_07275, AOT13_08730.
2-Oxoglutaramate => 2-Oxoglutarate. 2-Oxoglutaramate + H2O <=> 2-Oxoglutarate + Ammonia (R00269, EC 3.5.1.3). Catalysed by omega-amidase: AOT13_07920.
L-Glutamine => D-Glucosamine 6-phosphate. L-Glutamine + D-Fructose 6-phosphate <=> L-Glutamate + D-Glucosamine 6-phosphate (R00768, EC 2.6.1.16). Catalysed by glutamine---fructose-6-phosphate transaminase (isomerizing): AOT13_02100.
L-Glutamine => 5-Phosphoribosylamine. 5-Phosphoribosylamine + Diphosphate + L-Glutamate <=> L-Glutamine + 5-Phospho-alpha-D-ribose 1-diphosphate + H2O (R01072, EC 2.4.2.14). Catalysed by amidophosphoribosyltransferase: AOT13_04735.
(S)-1-Pyrroline-5-carboxylate <=> L-Glutamate. (S)-1-Pyrroline-5-carboxylate + NAD+ + 2 H2O <=> L-Glutamate + NADH + H+ (R00707, EC 1.2.1.88). Catalysed by 1-pyrroline-5-carboxylate dehydrogenase: AOT13_04800.
(S)-1-Pyrroline-5-carboxylate <=> L-Glutamate. (S)-1-Pyrroline-5-carboxylate + NADP+ + 2 H2O <=> L-Glutamate + NADPH + H+ (R00708, EC 1.2.1.88). Catalysed by 1-pyrroline-5-carboxylate dehydrogenase: AOT13_04800.
Pyruvate => L-Alanine. L-Alanine + NAD+ + H2O <=> Pyruvate + Ammonia + NADH + H+ (R00396, EC 1.4.1.1). Catalysed by alanine dehydrogenase: AOT13_03385, AOT13_18820.
2-Oxosuccinamate => Oxaloacetate. 2-Oxosuccinamate + H2O <=> Oxaloacetate + Ammonia (R00348, EC 3.5.1.3). Catalysed by omega-amidase: AOT13_07920.
L-Aspartate <=> Oxaloacetate. L-Aspartate + 2-Oxoglutarate <=> Oxaloacetate + L-Glutamate (R00355, EC 2.6.1.1). Catalysed by aspartate aminotransferase: AOT13_15420.
L-Aspartate => Oxaloacetate. L-Aspartate + H2O + Oxygen <=> Oxaloacetate + Ammonia + Hydrogen peroxide (R00357, EC 1.4.3.16, 1.4.3.2). Catalysed by L-aspartate oxidase: AOT13_17435; L-amino-acid oxidase: AOT13_15245.
L-Asparagine => L-Aspartate. L-Asparagine + H2O <=> L-Aspartate + Ammonia (R00485, EC 3.5.1.1). Catalysed by L-asparaginase: AOT13_15745.
L-Aspartate <=> L-Asparagine. ATP + L-Aspartate + L-Glutamine + H2O <=> AMP + Diphosphate + L-Asparagine + L-Glutamate (R00578, EC 6.3.5.4). Catalysed by asparagine synthase (glutamine-hydrolysing): AOT13_06990, AOT13_18555.
L-Aspartate => N6-(1,2-Dicarboxyethyl)-AMP. GTP + IMP + L-Aspartate <=> GDP + Orthophosphate + N6-(1,2-Dicarboxyethyl)-AMP (R01135, EC 6.3.4.4). Catalysed by adenylosuccinate synthase: AOT13_03190.
N6-(1,2-Dicarboxyethyl)-AMP => Fumarate. N6-(1,2-Dicarboxyethyl)-AMP <=> Fumarate + AMP (R01083, EC 4.3.2.2). Catalysed by adenylosuccinate lyase: AOT13_04710.
L-Aspartate => N-Carbamoyl-L-aspartate. Carbamoyl phosphate + L-Aspartate <=> Orthophosphate + N-Carbamoyl-L-aspartate (R01397, EC 2.1.3.2). Catalysed by aspartate carbamoyltransferase catalytic subunit: AOT13_08720.
L-Aspartate => N-(L-Arginino)succinate. ATP + L-Citrulline + L-Aspartate <=> AMP + Diphosphate + N-(L-Arginino)succinate (R01954, EC 6.3.4.5). Catalysed by argininosuccinate synthase: AOT13_18225.
N-(L-Arginino)succinate => Fumarate. N-(L-Arginino)succinate <=> Fumarate + L-Arginine (R01086, EC 4.3.2.1). Catalysed by argininosuccinate lyase: AOT13_18220.

Name of this pathway: Alanine, aspartate and glutamate metabolism - Parageobacillus thermoglucosidasius DSM 2542
KEGG pathway ptl00250
Class: Metabolism > Amino acid metabolism
